A KEGG organism pathway
Organism: Brucella sp. JSBI001 (Prokaryotes > Bacteria > Alphaproteobacteria > Brucella)
Projected from a reference pathway through KEGG orthologs, so not all of it need apply to this organism.
Only part of this genome's gene assignments is listed here.

Reactions:
  myo-Inositol <=> 2,4,6/3,5-Pentahydroxycyclohexanone. myo-Inositol + NAD+ <=> 2,4,6/3,5-Pentahydroxycyclohexanone + NADH + H+ (R01183, EC 1.1.1.18). Catalysed by myo-inositol 2-dehydrogenase / D-chiro-inositol 1-dehydrogenase: iolG (LJ361_14330).
  2,4,6/3,5-Pentahydroxycyclohexanone <=> 3D-3,5/4-Trihydroxycyclohexane-1,2-dione. 2,4,6/3,5-Pentahydroxycyclohexanone <=> 3D-3,5/4-Trihydroxycyclohexane-1,2-dione + H2O (R02782, EC 4.2.1.44). Catalysed by inosose dehydratase: iolE (LJ361_14310).
  2-Deoxy-5-keto-D-gluconic acid => 2-Deoxy-5-keto-D-gluconic acid 6-phosphate. 2-Deoxy-5-keto-D-gluconic acid + ATP <=> 2-Deoxy-5-keto-D-gluconic acid 6-phosphate + ADP (R05661, EC 2.7.1.92). Catalysed by 5-dehydro-2-deoxygluconokinase: iolC (LJ361_14320).
  Glycerone phosphate => D-Glyceraldehyde 3-phosphate. D-Glyceraldehyde 3-phosphate <=> Glycerone phosphate (R01015, EC 5.3.1.1). Catalysed by triosephosphate isomerase (TIM): tpiA (LJ361_16145).
  1D-chiro-Inositol <=> 1-Keto-D-chiro-inositol. 1D-chiro-Inositol + NAD+ <=> 1-Keto-D-chiro-inositol + NADH + H+ (R09951, EC 1.1.1.369). Catalysed by myo-inositol 2-dehydrogenase / D-chiro-inositol 1-dehydrogenase: iolG.

Name of this pathway: Inositol phosphate metabolism - Brucella sp. JSBI001
KEGG pathway bruc00562
Class: Metabolism > Carbohydrate metabolism
